AGORA 1.03 Bacteroides faecis MAJ27: Nucleotide interconversion
Organism: Bacteroides faecis MAJ27
72 reactions and 40 genes.

1. 2,3-Cyclic UMP 3-nucleotidohydrolase (23PDE2)
   2,3-cyclic UMP(1-) + Water → 3-UMP(2-) + proton  (cytosol)
   Genes: g.23927.CDS.2000 or g.23927.CDS.1063

2. 2,3-Cyclic CMP 3-nucleotidohydrolase (23PDE4)
   2,3-Cyclic CMP + Water → 3-cmp + proton  (cytosol)
   Genes: g.23927.CDS.1063 or g.23927.CDS.2000

3. 2,3-Cyclic AMP 3-nucleotidohydrolase (23PDE7)
   2,3-Cyclic AMP + Water → 3-AMP(2-) + proton  (cytosol)
   Genes: g.23927.CDS.1063 or g.23927.CDS.2000

4. 2,3-Cyclic GMP 3-nucleotidohydrolase (23PDE9)
   2,3-Cyclic GMP + Water → 3-GMP + proton  (cytosol)
   Genes: g.23927.CDS.2000 or g.23927.CDS.1063

5. deoxycytidine kinase (ADAD)
   ATP + Deoxycytidine ⇌ ADP + dCMP + proton  (cytosol)

6. Cytidylate Kinase (dCMP) (CYTK2), EC 2.7.4.13, 2.7.4.14, 2.7.4.25
   ATP + dCMP ⇌ ADP + dCDP  (cytosol)
   Genes: g.23927.CDS.4274 or g.23927.CDS.4010

7. adenylate kinase (dCTP) (ADK8)
   AMP + dCTP ⇌ ADP + dCDP  (cytosol)
   Genes: 1077285.3.peg.1857

8. Nucleoside-Diphosphate Kinase (ATP:dCDP) (NDPK7), EC 2.7.4.6
   ATP + dCDP ⇌ ADP + dCTP  (cytosol)
   Genes: g.23927.CDS.1874

9. Adenylate Kinase (ADK1), EC 2.7.4.3
   AMP + ATP ⇌ 2 ADP  (cytosol)
   Genes: 1077285.3.peg.1857

10. Adentylate Kinase (GTP) (ADK3), EC 2.7.4.10, 2.7.4.4
   AMP + GTP ⇌ ADP + GDP  (cytosol)
   Genes: 1077285.3.peg.1857

11. Adenylate Cyclase (ADNCYC), EC 4.6.1.1
   ATP → 3,5-cyclic AMP(1-) + Diphosphate  (cytosol)
   Genes: g.23927.CDS.4284 or g.23927.CDS.4284

12. ADPribose Diphosphatase (ADPRDP), EC 3.6.1.13
   ADPribose + Water → AMP + 2 proton + alpha-D-Ribose 5-phosphate  (cytosol)
   Genes: g.23927.CDS.4444

13. Adenylyl-Selenate Kinase (ADSELK), EC 2.7.1.25
   Adenylylselenate + ATP → 3-Phosphoadenylylselenate + ADP + proton  (cytosol)
   Genes: 1077285.3.peg.2803

14. Adenylosuccinate Synthase (ADSS), EC 6.3.4.4
   L-aspartate(1-) + GTP + IMP → N6-(1,2-Dicarboxyethyl)-AMP + GDP + 2 proton + hydrogenphosphate  (cytosol)
   Genes: 1077285.3.peg.4320

15. AMP nucleosidase (AMPN), EC 3.2.2.4
   AMP + Water → Adenine + alpha-D-Ribose 5-phosphate  (cytosol)
   Genes: g.23927.CDS.3373

16. Purine-Nucleoside Phosphorylase (Adenosine) (PUNP1), EC 2.4.2.1
   Adenosine + hydrogenphosphate ⇌ Adenine + alpha-D-Ribose 1-phosphate  (cytosol)
   Genes: g.23927.CDS.2589

17. Purine-Nucleoside Phosphorylase (Xanthosine) (PUNP7), EC 2.4.2.-, 2.4.2.1
   hydrogenphosphate + xanthosine ⇌ alpha-D-Ribose 1-phosphate + Xanthine  (cytosol)
   Genes: g.23927.CDS.2589

18. 3, 5-Bisphosphate Nucleotidase (BPNT), EC 3.1.3.7, 3.1.3.97
   Water + adenosine 3,5-bismonophosphate(4-) → AMP + hydrogenphosphate  (cytosol)
   Genes: g.23927.CDS.2076

19. ATPcytidine 5-Phosphotransferase (CYTDK1), EC 2.7.1.213, 2.7.1.48
   ATP + Cytidine → ADP + CMP + proton  (cytosol)
   Genes: (g.23927.CDS.2518 or g.23927.CDS.596) or g.23927.CDS.3745

20. cytidine kinase (GTP) (CYTDK2), EC 2.7.1.213, 2.7.1.48
   Cytidine + GTP → CMP + GDP + proton  (cytosol)
   Genes: (g.23927.CDS.2518 or g.23927.CDS.596) or g.23927.CDS.3745

21. Cytidylate Kinase (CMP) (CYTK1), EC 2.7.4.14, 2.7.4.25
   ATP + CMP ⇌ ADP + CDP  (cytosol)
   Genes: g.23927.CDS.4274 or g.23927.CDS.4010

22. adenylate kinase (CTP) (ADK5)
   AMP + CTP ⇌ ADP + CDP  (cytosol)
   Genes: 1077285.3.peg.1857

23. Nucleoside-Diphosphate Kinase (ATP:CDP) (NDPK3), EC 2.7.4.6
   ATP + CDP ⇌ ADP + CTP  (cytosol)
   Genes: g.23927.CDS.1874

24. ribonucleoside-triphosphate reductase (CTP) (RNTR3), EC 1.17.4.2
   CTP + Reduced thioredoxin → dCTP + Water + Oxidized thioredoxin  (cytosol)
   Genes: g.23927.CDS.2938 or g.23927.CDS.4867

25. Deoxyuridine Kinase (ATP:Deoxyuridine) (DURIK1), EC 2.7.1.145, 2.7.1.21
   ATP + Deoxyuridine → ADP + dUMP + proton  (cytosol)
   Genes: g.23927.CDS.439

26. Thymidylate Synthase (TMDS), EC 2.1.1.45
   dUMP + 5,10-Methylenetetrahydrofolate → 7,8-Dihydrofolate + dTMP  (cytosol)
   Genes: g.23927.CDS.4118

27. DTMP Kinase (DTMPK), EC 2.7.4.12, 2.7.4.13, 2.7.4.9
   ATP + dTMP → ADP + dTDP  (cytosol)
   Genes: unknown gene

28. adenylate kinase (dTTP) (ADK10)
   AMP + dTTP ⇌ ADP + dTDP  (cytosol)
   Genes: 1077285.3.peg.1857

29. Nucleoside-Diphosphate Kinase (ATP:dTDP) (NDPK4), EC 2.7.4.6
   ATP + dTDP ⇌ ADP + dTTP  (cytosol)
   Genes: g.23927.CDS.1874

30. Nucleoside triphosphate pyrophosphorylase (dttp) (NTPP7), EC 3.6.1.19, 3.6.1.9
   dTTP + Water → dTMP + proton + Diphosphate  (cytosol)

31. ATP:dUMP Phosphotransferase (URIDK3)
   ATP + dUMP ⇌ ADP + dUDP  (cytosol)
   Genes: g.23927.CDS.4328 or g.23927.CDS.4397

32. adenylate kinase (dUTP) (ADK11)
   AMP + dUTP ⇌ ADP + dUDP  (cytosol)
   Genes: 1077285.3.peg.1857

33. Nucleoside-Diphosphate Kinase (ATP:dUDP) (NDPK6), EC 2.7.4.6
   ATP + dUDP ⇌ ADP + dUTP  (cytosol)
   Genes: g.23927.CDS.1874

34. Deoxyuridine Phosphorylase (DURIPP), EC 2.4.2.1, 2.4.2.2, 2.4.2.3
   Deoxyuridine + hydrogenphosphate ⇌ 2-Deoxy-D-ribose 1-phosphate + uracil  (cytosol)
   Genes: g.23927.CDS.2589

35. IMP Dehydrogenase (IMPD), EC 1.1.1.205
   Water + IMP + Nicotinamide adenine dinucleotide → proton + Nicotinamide adenine dinucleotide - reduced + Xanthosine 5-phosphate  (cytosol)
   Genes: 1077285.3.peg.1323

36. GMP Synthase (GMPS2), EC 6.3.5.2
   ATP + L-glutamine + Water + Xanthosine 5-phosphate → AMP + L-glutamate(1-) + GMP + 2 proton + Diphosphate  (cytosol)
   Genes: 1077285.3.peg.115 or 1077285.3.peg.1740

37. Guanylate Kinase (GMP:ATP) (GK1), EC 2.7.4.8
   ATP + GMP ⇌ ADP + GDP  (cytosol)
   Genes: g.23927.CDS.4397 or g.23927.CDS.4397

38. guanylate kinase (GMPdATP) (GK2), EC 2.7.4.8
   dATP + GMP ⇌ dADP + GDP  (cytosol)
   Genes: g.23927.CDS.4397

39. adenylate kinase (dATP) (ADK7)
   AMP + dATP ⇌ ADP + dADP  (cytosol)
   Genes: 1077285.3.peg.1857

40. Nucleoside-Diphosphate Kinase (ATP:dADP) (NDPK8), EC 2.7.4.6
   ATP + dADP ⇌ ADP + dATP  (cytosol)
   Genes: g.23927.CDS.1874

41. ATP:AMP Phosphotransferase Ec:2.7.4.11 (r0345)
   ATP + dAMP(2-) ⇌ ADP + dADP  (cytosol)
   Genes: g.23927.CDS.1461

42. 5-Nucleotidase (GMP) (NTD9), EC 3.1.3.5
   GMP + Water → Guanosine + hydrogenphosphate  (cytosol)
   Genes: g.23927.CDS.927 or g.23927.CDS.137 or g.23927.CDS.2000

43. Guanosine ribohydrolase (GNNUC), EC 3.2.2.1, 3.2.2.8
   Guanosine + Water → Guanine + D-ribose  (cytosol)
   Genes: g.23927.CDS.622

44. Guanosine Aminohydrolase (r1384), EC 3.5.4.15
   Guanosine + Water + proton ⇌ Ammonium + xanthosine  (cytosol)
   Genes: g.23927.CDS.3020

45. Xanthosine hydrolase (XTSNH), EC 3.2.2.1
   Water + xanthosine → D-ribose + Xanthine  (cytosol)
   Genes: g.23927.CDS.622

46. 5-Nucleotidase (XMP) (NTD10), EC 3.1.3.5
   Water + Xanthosine 5-phosphate → hydrogenphosphate + xanthosine  (cytosol)
   Genes: g.23927.CDS.927 or g.23927.CDS.137 or g.23927.CDS.2000

47. Inosine hydrolase (INSH), EC 3.2.2.1, 3.2.2.2, 3.2.2.8
   Water + Inosine → Hypoxanthine + D-ribose  (cytosol)
   Genes: g.23927.CDS.622

48. Nucleoside-Diphosphate Kinase (ATP:GDP) (NDPK1), EC 2.7.4.6
   ATP + GDP ⇌ ADP + GTP  (cytosol)
   Genes: g.23927.CDS.1874

49. Nucleoside-Diphosphate Kinase (ATP:UDP) (NDPK2), EC 2.7.4.6
   ATP + UDP ⇌ ADP + UTP  (cytosol)
   Genes: 1077285.3.peg.1389

50. CTP Synthase (NH3) (CTPS1), EC 6.3.4.2
   ATP + Ammonium + UTP → ADP + CTP + 2 proton + hydrogenphosphate  (cytosol)
   Genes: g.23927.CDS.3573 or g.23927.CDS.997

51. UTPcytidine 5-phosphotransferase (CYTDK4)
   Cytidine + UTP → CMP + proton + UDP  (cytosol)
   Genes: (g.23927.CDS.596 or g.23927.CDS.2518) or g.23927.CDS.3745

52. ribonucleoside-triphosphate reductase (UTP) (RNTR4), EC 1.17.4.2
   Reduced thioredoxin + UTP → dUTP + Water + Oxidized thioredoxin  (cytosol)
   Genes: g.23927.CDS.2938 or g.23927.CDS.4867

53. Uridine triphosphate:AMP phosphotransferase (UTPATPT)
   AMP + UTP ⇌ ADP + UDP  (cytosol)
   Genes: 1077285.3.peg.1857

54. 5-Nucleotidase (dAMP) (NTD6), EC 3.1.3.5, 3.1.3.89
   dAMP(2-) + Water → 2-deoxyadenosine + hydrogenphosphate  (cytosol)
   Genes: g.23927.CDS.927 or g.23927.CDS.137 or g.23927.CDS.2000

55. 5-Nucleotidase (AMP) (NTD7), EC 3.1.3.5
   AMP + Water → Adenosine + hydrogenphosphate  (cytosol)
   Genes: g.23927.CDS.137 or g.23927.CDS.2000 or g.23927.CDS.927

56. Adenosine Kinase (ADNK1), EC 2.7.1.20, 2.7.1.74
   Adenosine + ATP → ADP + AMP + proton  (cytosol)
   Genes: g.23927.CDS.1992

57. guanosine-3,5-bis(diphosphate) 3-diphosphatase (PPGPPDP), EC 3.1.7.2
   Water + Guanosine 3,5-bis(diphosphate) → GDP + Diphosphate  (cytosol)
   Genes: g.23927.CDS.944

58. ribonucleoside-triphosphate reductase (ATP) (RNTR1), EC 1.17.4.2
   ATP + Reduced thioredoxin → dATP + Water + Oxidized thioredoxin  (cytosol)
   Genes: g.23927.CDS.4867 or g.23927.CDS.2938

59. ribonucleoside-triphosphate reductase (GTP) (RNTR2), EC 1.17.4.2
   GTP + Reduced thioredoxin → dGTP + Water + Oxidized thioredoxin  (cytosol)
   Genes: g.23927.CDS.2938 or g.23927.CDS.4867

60. adenylate kinase (dGTP) (ADK9)
   AMP + dGTP ⇌ ADP + dGDP  (cytosol)
   Genes: 1077285.3.peg.1857

61. Deoxyguanylate Kinase (dGMP:ATP) (DGK1), EC 2.7.4.12, 2.7.4.13, 2.7.4.8
   ATP + dGMP ⇌ ADP + dGDP  (cytosol)
   Genes: g.23927.CDS.4397 or g.23927.CDS.4397

62. Nucleoside-Diphosphate Kinase (ATP:dGDP) (NDPK5), EC 2.7.4.6
   ATP + dGDP ⇌ ADP + dGTP  (cytosol)
   Genes: g.23927.CDS.1874

63. Nucleoside triphosphate tripolyhydrolase (NTPTP1), EC 3.1.5.1
   dGTP + Water → Deoxyguanosine + triphosphate(5-)  (cytosol)
   Genes: g.23927.CDS.1621 or g.23927.CDS.1452

64. ATP:Deoxyguanosine 5-Phosphotransferase (r0456)
   ATP + Deoxyguanosine → ADP + dGMP + proton  (cytosol)

65. 5-Nucleotidase (dGMP) (NTD8), EC 3.1.3.5, 3.1.3.89
   dGMP + Water → Deoxyguanosine + hydrogenphosphate  (cytosol)
   Genes: g.23927.CDS.927 or g.23927.CDS.137 or g.23927.CDS.2000

66. adenylate kinase (Inorganic triphosphate) (ADK2), EC 2.7.4.3
   AMP + triphosphate(5-) ⇌ ADP + Diphosphate  (cytosol)
   Genes: g.23927.CDS.1461

67. Sulfate Adenylyltransferase (SADT), EC 2.7.7.4
   ATP + proton + sulfate → 5-adenylyl sulfate(2-) + Diphosphate  (cytosol)
   Genes: g.23927.CDS.2234 or g.23927.CDS.2292

68. Adenylyl-Sulfate Kinase (ADSK), EC 2.7.1.25
   5-adenylyl sulfate(2-) + ATP → ADP + proton + Phosphoadenosine phosphosulfate  (cytosol)
   Genes: 1077285.3.peg.2803

69. Thymidine Kinase (ATP:Thymidine) (TMDK1), EC 2.7.1.145, 2.7.1.21
   ATP + Thymidine → ADP + dTMP + proton  (cytosol)
   Genes: g.23927.CDS.439

70. UMP Kinase (UMPK), EC 2.7.4.14, 2.7.4.22, 2.7.4.4
   ATP + UMP ⇌ ADP + UDP  (cytosol)
   Genes: 1077285.3.peg.4756

71. ITPcytidine 5-phosphotransferase (CYTDK3)
   Cytidine + ITP(3-) → CMP + proton + IDP(3-)  (cytosol)
   Genes: (g.23927.CDS.4010 or g.23927.CDS.4274) or g.23927.CDS.3745

72. Nucleoside-Diphosphate Kinase (ATP:IDP) (NDPK9), EC 2.7.4.6
   ATP + IDP(3-) ⇌ ADP + ITP(3-)  (cytosol)
   Genes: g.23927.CDS.1874